Fatty acid elongation in Ligilactobacillus agilis
Subsystem of Lactobacillus agilis strain UMNLA2 (Tjmoutinho/Lactobacillus), a genome-scale metabolic model of Ligilactobacillus agilis. It holds 7 reactions and 2 genes.
The model file names no subsystems; reactions are grouped by the subsystem or pathway that their identifiers have in BiGG, VMH, KEGG or MetaCyc, so a group may be only a fragment of its pathway.

reaction | equation | compartment | EC | gene rule | PMID
rxn03248_c: Hexanoyl-CoA:acetyl-CoA C-acyltransferase | Acetyl-CoA + Hexanoyl-CoA ⇌ CoA + 3-Oxooctanoyl-CoA | cytosol | 2.3.1.16 | 1601_._15_._peg_._2064 | -
rxn02680_c: Octanoyl-CoA:acetyl-CoA C-acyltransferase | Acetyl-CoA + Octanoyl-CoA ⇌ CoA + 3-Oxodecanoyl-CoA | cytosol | 2.3.1.16 | 1601_._15_._peg_._2064 | -
rxn02804_c: myristoyl-CoA:acetylCoA C-myristoyltransferase | Acetyl-CoA + Myristoyl-CoA ⇌ CoA + 3-Oxopalmitoyl-CoA | cytosol | 2.3.1.155, 2.3.1.16 | 1601_._15_._peg_._2064 | -
rxn03243_c: Decanoyl-CoA:acetyl-CoA C-acyltransferase | Acetyl-CoA + Decanoyl-CoA ⇌ CoA + 3-Oxododecanoyl-CoA | cytosol | 2.3.1.16 | 1601_._15_._peg_._2064 | -
rxn00943_c: Palmitoyl-CoA hydrolase | H2O + Palmitoyl-CoA ⇌ CoA + H+ + Palmitate | cytosol | 3.1.2.2, 3.1.2.22 | 1601_._15_._peg_._1889 | -
rxn00874_c: butanoyl-CoA:acetyl-CoA C-butanoyltransferase | Acetyl-CoA + Butyryl-CoA ⇌ CoA + 3-Oxohexanoyl-CoA | cytosol | 2.3.1.16, 2.3.1.9 | 1601_._15_._peg_._2064 or 1601_._15_._peg_._2064 | -
rxn06510_c: Lauroyl-CoA:acetyl-CoA C-acyltransferase | Acetyl-CoA + Lauroyl-CoA ⇌ CoA + 3-Oxotetradecanoyl-CoA | cytosol | 2.3.1.16 | 1601_._15_._peg_._2064 | -